Inositol phosphate metabolism - Acinetobacter sp. Tol 5
KEGG pathway aciz00562
Organism: Acinetobacter sp. Tol 5 (Prokaryotes > Bacteria > other Gammaproteobacteria > Acinetobacter)
Genes are placed on KEGG's reference pathway by orthology. The organism may not use every step.
Class: Metabolism > Carbohydrate metabolism

Reactions
  1D-myo-Inositol 3-phosphate => myo-Inositol. 1D-myo-Inositol 3-phosphate + H2O <=> myo-Inositol + Orthophosphate (R01187, EC 3.1.3.25). Catalysed by myo-inositol-1(or 4)-monophosphatase: suhB (TOL5_38090).
  1-Phosphatidyl-D-myo-inositol => Inositol 1-phosphate. 1-Phosphatidyl-D-myo-inositol + H2O <=> Inositol 1-phosphate + 1,2-Diacyl-sn-glycerol (R03332, EC 3.1.4.3). Catalysed by phospholipase C: plcN_1 (TOL5_26500), plcN_2 (TOL5_41920).
  Inositol 1-phosphate => myo-Inositol. Inositol 1-phosphate + H2O <=> myo-Inositol + Orthophosphate (R01185, EC 3.1.3.25). Catalysed by myo-inositol-1(or 4)-monophosphatase: suhB.
  3-Oxopropanoate => Acetyl-CoA. 3-Oxopropanoate + CoA + NAD+ <=> Acetyl-CoA + CO2 + NADH + H+ (R00705, EC 1.2.1.18, 1.2.1.27). Catalysed by malonate-semialdehyde dehydrogenase (acetylating) / methylmalonate-semialdehyde dehydrogenase: feaB_1 (TOL5_00870), feaB_2 (TOL5_14340), hpaE (TOL5_20580), feaB_3 (TOL5_26810).
  3-Oxopropanoate => Acetyl-CoA. 3-Oxopropanoate + CoA + NADP+ <=> Acetyl-CoA + CO2 + NADPH + H+ (R00706, EC 1.2.1.18). Catalysed by malonate-semialdehyde dehydrogenase (acetylating) / methylmalonate-semialdehyde dehydrogenase: feaB_1, feaB_2, hpaE, feaB_3.
  Glycerone phosphate => D-Glyceraldehyde 3-phosphate. D-Glyceraldehyde 3-phosphate <=> Glycerone phosphate (R01015, EC 5.3.1.1). Catalysed by triosephosphate isomerase (TIM): tpiA (TOL5_03340).
  myo-Inositol 4-phosphate => myo-Inositol. myo-Inositol 4-phosphate + H2O <=> myo-Inositol + Orthophosphate (R01186, EC 3.1.3.25). Catalysed by myo-inositol-1(or 4)-monophosphatase: suhB.
